A KEGG organism pathway
Organism: Virgibacillus salarius (Prokaryotes > Bacteria > Bacilli > Virgibacillus)
The steps and any description are KEGG's general ones. This genome's genes are matched to them by orthology.
Only part of this genome's gene assignments is listed here.

## Reaction sequence 1 (genes listed for only part of it)
1. Sulfur-carrier protein => Adenylyl-[sulfur-carrier protein]. Reaction R07459.
2. Adenylyl-[sulfur-carrier protein] => Thiocarboxy-[sulfur-carrier protein]. [Enzyme]-S-sulfanylcysteine + Adenylyl-[sulfur-carrier protein] + Reduced acceptor <=> AMP + Thiocarboxy-[sulfur-carrier protein] + [Enzyme]-cysteine + Acceptor (R07461, EC 2.8.1.4). Catalysed by tRNA uracil 4-sulfurtransferase: thiI (PD280_13830).
3. New starting compound: Glycine => Iminoglycine. Glycine + Oxygen <=> Iminoglycine + Hydrogen peroxide (R07463, EC 1.4.3.19). Catalysed by glycine oxidase: thiO (PD280_10640).
4. 1-Deoxy-D-xylulose 5-phosphate + Iminoglycine + Thiocarboxy-[sulfur-carrier protein] => 2-[(2R,5Z)-2-Carboxy-4-methylthiazol-5(2H)-ylidene]ethyl phosphate. Reaction R10247.
5. 2-[(2R,5Z)-2-Carboxy-4-methylthiazol-5(2H)-ylidene]ethyl phosphate <=> 2-(2-Carboxy-4-methylthiazol-5-yl)ethyl phosphate (R09977, EC 5.3.99.10). Catalysed by thiazole tautomerase (transcriptional regulator TenI): PD280_10635.
6. New starting compound: Aminoimidazole ribotide => 4-Amino-2-methyl-5-(phosphooxymethyl)pyrimidine. Reaction R03472.
7. 4-Amino-2-methyl-5-(phosphooxymethyl)pyrimidine => 4-Amino-5-hydroxymethyl-2-methylpyrimidine diphosphate. ATP + 4-Amino-2-methyl-5-(phosphooxymethyl)pyrimidine <=> ADP + 4-Amino-5-hydroxymethyl-2-methylpyrimidine diphosphate (R04509, EC 2.7.4.7). Catalysed by hydroxymethylpyrimidine/phosphomethylpyrimidine kinase: thiD (PD280_03350).
8. 4-Amino-5-hydroxymethyl-2-methylpyrimidine diphosphate + 2-(2-Carboxy-4-methylthiazol-5-yl)ethyl phosphate => Thiamin monophosphate. 4-Amino-5-hydroxymethyl-2-methylpyrimidine diphosphate + 2-(2-Carboxy-4-methylthiazol-5-yl)ethyl phosphate <=> Thiamin monophosphate + Diphosphate + CO2 (R10712, EC 2.5.1.3). Catalysed by thiamine-phosphate pyrophosphorylase: thiE (PD280_03360).
9. Thiamin monophosphate => Thiamin diphosphate. ATP + Thiamin monophosphate <=> ADP + Thiamin diphosphate (R00617, EC 2.7.4.16). Catalysed by thiamine-monophosphate kinase: thiL (PD280_02015).

## Reaction sequence 2 (genes listed for only part of it)
1. L-Glutamate => L-Glutamyl-tRNA(Glu). Reaction R05578.
2. L-Glutamyl-tRNA(Glu) => (S)-4-Amino-5-oxopentanoate. L-Glutamyl-tRNA(Glu) + NADPH + H+ <=> (S)-4-Amino-5-oxopentanoate + tRNA(Glu) + NADP+ (R04109, EC 1.2.1.70). Catalysed by glutamyl-tRNA reductase: hemA (PD280_14450).
3. (S)-4-Amino-5-oxopentanoate => 5-Aminolevulinate. Reaction R02272.
4. 5-Aminolevulinate => Porphobilinogen. Reaction R00036.
5. Porphobilinogen => Hydroxymethylbilane. 4 Porphobilinogen + H2O <=> Hydroxymethylbilane + 4 Ammonia (R00084, EC 2.5.1.61). Catalysed by hydroxymethylbilane synthase: hemC (PD280_14460).
6. Hydroxymethylbilane => Uroporphyrinogen III. Reaction R03165.
7. Uroporphyrinogen III => Coproporphyrinogen III. Uroporphyrinogen III <=> Coproporphyrinogen III + 4 CO2 (R03197, EC 4.1.1.37). Catalysed by uroporphyrinogen decarboxylase: hemE (PD280_20845).
8. Coproporphyrinogen III => Protoporphyrinogen IX. Reaction R03220 or R06895.
9. Protoporphyrinogen IX => Protoporphyrin. Protoporphyrinogen IX + 3 Oxygen <=> Protoporphyrin + 3 Hydrogen peroxide (R03222, EC 1.3.3.4). Catalysed by protoporphyrinogen/coproporphyrinogen III oxidase: hemY (PD280_20835).
10. Protoporphyrin => Heme. Protoporphyrin + Fe2+ <=> Heme + 2 H+ (R00310, EC 4.98.1.1). Catalysed by protoporphyrin/coproporphyrin ferrochelatase: hemH (PD280_20840).

## Reaction sequence 3 (genes listed for only part of it)
1. L-Glutamyl-tRNA(Glu) => (S)-4-Amino-5-oxopentanoate. Reaction R04109 (hemA), as in step 2 of reaction sequence 2.
2. (S)-4-Amino-5-oxopentanoate => 5-Aminolevulinate. Reaction R02272.
3. 5-Aminolevulinate => Porphobilinogen. Reaction R00036.
4. Porphobilinogen => Hydroxymethylbilane. Reaction R00084 (hemC), as in step 5 of reaction sequence 2.
5. Hydroxymethylbilane => Uroporphyrinogen III. Reaction R03165.
6. Uroporphyrinogen III => Coproporphyrinogen III. Reaction R03197 (hemE), as in step 7 of reaction sequence 2.
7. Coproporphyrinogen III => Coproporphyrin III. Coproporphyrinogen III + 3 Oxygen <=> Coproporphyrin III + 3 Hydrogen peroxide (R04178, EC 1.3.3.15). Catalysed by protoporphyrinogen/coproporphyrinogen III oxidase: hemY.
8. Coproporphyrin III => Fe-coproporphyrin III. Fe-coproporphyrin III + 2 H+ <=> Coproporphyrin III + Fe2+ (R11329, EC 4.99.1.9). Catalysed by protoporphyrin/coproporphyrin ferrochelatase: hemH.
9. Fe-coproporphyrin III => Heme. Reaction R11522.

## Reaction sequence 4 (genes listed for only part of it)
1. L-Glutamine => Carbamoyl phosphate. 2 ATP + L-Glutamine + HCO3- + H2O <=> 2 ADP + Orthophosphate + L-Glutamate + Carbamoyl phosphate (R00575, EC 6.3.5.5). Catalysed by carbamoyl-phosphate synthase large subunit: carB (PD280_21645).
2. Carbamoyl phosphate => N-Carbamoyl-L-aspartate. Reaction R01397.
3. N-Carbamoyl-L-aspartate => (S)-Dihydroorotate. Reaction R01993.
4. (S)-Dihydroorotate => Orotate. (S)-Dihydroorotate + NAD+ <=> Orotate + H+ + NADH (R01869, EC 1.3.1.14). Catalysed by dihydroorotate dehydrogenase (NAD+) catalytic subunit: PD280_18410.
5. Orotate + 5-Phospho-alpha-D-ribose 1-diphosphate => Orotidine 5'-phosphate. Orotidine 5'-phosphate + Diphosphate <=> Orotate + 5-Phospho-alpha-D-ribose 1-diphosphate (R01870, EC 2.4.2.10). Catalysed by orotate phosphoribosyltransferase: pyrE (PD280_18400).
6. Orotidine 5'-phosphate => UMP. Orotidine 5'-phosphate <=> UMP + CO2 (R00965, EC 4.1.1.23). Catalysed by orotidine-5'-phosphate decarboxylase: pyrF (PD280_18405).

## Reaction sequence 5 (genes listed for only part of it)
1. L-Aspartate => Iminoaspartate. L-Aspartate + Oxygen <=> Iminoaspartate + Hydrogen peroxide (R00481, EC 1.4.3.16). Catalysed by L-aspartate oxidase: nadB (PD280_03200).
2. Iminoaspartate => Quinolinate. Quinolinate + 2 H2O + Orthophosphate <=> Iminoaspartate + Glycerone phosphate (R04292, EC 2.5.1.72). Catalysed by quinolinate synthase: nadA (PD280_03210).
3. Quinolinate => Nicotinate D-ribonucleotide. Nicotinate D-ribonucleotide + Diphosphate + CO2 <=> Quinolinate + 5-Phospho-alpha-D-ribose 1-diphosphate (R03348, EC 2.4.2.19). Catalysed by nicotinate-nucleotide pyrophosphorylase (carboxylating): nadC (PD280_03205).
4. Nicotinate D-ribonucleotide => Deamino-NAD+. Reaction R03005.
5. Deamino-NAD+ => NAD+. ATP + Deamino-NAD+ + Ammonia <=> AMP + Diphosphate + NAD+ (R00189, EC 6.3.1.5). Catalysed by NAD+ synthase: nadE (PD280_14645).

## Reaction sequence 6 (genes listed for only part of it)
1. UMP <=> UDP. ATP + UMP <=> ADP + UDP (R00158, EC 2.7.4.22). Catalysed by uridylate kinase: pyrH (PD280_17905).
2. UDP <=> UTP. ATP + UDP <=> ADP + UTP (R00156, EC 2.7.4.6). Catalysed by nucleoside-diphosphate kinase: ndk (PD280_16140).
3. UTP => CTP. Reaction R00571 or R00573.
4. CTP <=> CDP. ATP + CDP <=> ADP + CTP (R00570, EC 2.7.4.6). Catalysed by nucleoside-diphosphate kinase: ndk.

## Reaction sequence 7 (genes listed for only part of it)
1. Pantothenate => D-4'-Phosphopantothenate. ATP + Pantothenate <=> ADP + D-4'-Phosphopantothenate (R03018, EC 2.7.1.33). Catalysed by type II pantothenate kinase: coaW (PD280_10970).
2. D-4'-Phosphopantothenate => (R)-4'-Phosphopantothenoyl-L-cysteine. Reaction R04230 or R04231.
3. (R)-4'-Phosphopantothenoyl-L-cysteine => Pantetheine 4'-phosphate. Reaction R03269.
4. Pantetheine 4'-phosphate => Dephospho-CoA. ATP + Pantetheine 4'-phosphate <=> Diphosphate + Dephospho-CoA (R03035, EC 2.7.7.3). Catalysed by pantetheine-phosphate adenylyltransferase: coaD (PD280_18655).
5. Dephospho-CoA => CoA. ATP + Dephospho-CoA <=> ADP + CoA (R00130, EC 2.7.1.24). Catalysed by dephospho-CoA kinase: coaE (PD280_14030).

## Reaction sequence 8 (genes listed for only part of it)
1. Pimeloyl-[acyl-carrier protein] => 8-Amino-7-oxononanoate. Reaction R10124.
2. New starting compound: Pimeloyl-CoA => 8-Amino-7-oxononanoate. Reaction R03210.
3. 8-Amino-7-oxononanoate => 7,8-Diaminononanoate. Reaction R03231.
- Alternative to step 3: 8-Amino-7-oxononanoate => 7,8-Diaminononanoate. L-Lysine + 8-Amino-7-oxononanoate <=> L-2-Aminoadipate 6-semialdehyde + 7,8-Diaminononanoate (R10699, EC 2.6.1.105). Catalysed by lysine---8-amino-7-oxononanoate aminotransferase: bioA (PD280_05945).
4. 7,8-Diaminononanoate => Dethiobiotin. ATP + 7,8-Diaminononanoate + CO2 <=> ADP + Orthophosphate + Dethiobiotin (R03182, EC 6.3.3.3). Catalysed by dethiobiotin synthetase: bioD (PD280_05950).
5. Dethiobiotin => Biotin. Dethiobiotin + Sulfur donor + 2 S-Adenosyl-L-methionine + 2 e- + 2 H+ <=> Biotin + 2 L-Methionine + 2 5'-Deoxyadenosine (R01078, EC 2.8.1.6). Catalysed by biotin synthase: bioB (PD280_05960).

## Reaction sequence 9 (genes listed for only part of it)
1. IMP => N6-(1,2-Dicarboxyethyl)-AMP. Reaction R01135.
2. N6-(1,2-Dicarboxyethyl)-AMP => AMP. N6-(1,2-Dicarboxyethyl)-AMP <=> Fumarate + AMP (R01083, EC 4.3.2.2). Catalysed by adenylosuccinate lyase: purB (PD280_01125).
3. AMP => ADP. Reaction R00127 or R00333.
4. ADP => ATP. ATP + NDP <=> ADP + Nucleoside triphosphate (R00331, EC 2.7.4.6). Catalysed by nucleoside-diphosphate kinase: ndk.

## Reaction sequence 10 (genes listed for only part of it)
1. Octanoyl-[acp] => [Lipoyl-carrier protein E2]-N6-octanoyl-L-lysine. Reaction R12427.
2. [Lipoyl-carrier protein E2]-N6-octanoyl-L-lysine => Enzyme N6-(dihydrolipoyl)lysine. [Lipoyl-carrier protein E2]-N6-octanoyl-L-lysine + [Fe-S] cluster scaffold protein carrying a [4Fe-4S]2+ cluster + 2 S-Adenosyl-L-methionine + 2 Reduced [2Fe-2S] ferredoxin + 8 H+ <=> Enzyme N6-(dihydrolipoyl)lysine + [Fe-S] cluster scaffold protein + 2 Hydrogen sulfide + 4 Fe2+ + 2 L-Methionine + 2 5'-Deoxyadenosine + 2 Oxidized [2Fe-2S] ferredoxin (R12423, EC 2.8.1.8). Catalysed by lipoyl synthase: lipA (PD280_09825).
3. From the substrate of step 1: Octanoyl-[acp] => [Glycine cleavage system H]-N6-octanoyl-L-lysine. Reaction R12428.
4. [Glycine cleavage system H]-N6-octanoyl-L-lysine => Dihydrolipoylprotein. [Glycine cleavage system H]-N6-octanoyl-L-lysine + [Fe-S] cluster scaffold protein carrying a [4Fe-4S]2+ cluster + 2 S-Adenosyl-L-methionine + 2 Reduced [2Fe-2S] ferredoxin + 8 H+ <=> Dihydrolipoylprotein + [Fe-S] cluster scaffold protein + 2 Hydrogen sulfide + 4 Fe2+ + 2 L-Methionine + 2 5'-Deoxyadenosine + 2 Oxidized [2Fe-2S] ferredoxin (R12424, EC 2.8.1.8). Catalysed by lipoyl synthase: lipA.

## Further reactions
- Uroporphyrinogen III => Precorrin 2. 2 S-Adenosyl-L-methionine + Uroporphyrinogen III <=> 2 S-Adenosyl-L-homocysteine + Precorrin 2 (R03194, EC 2.1.1.107). Catalysed by uroporphyrin-III C-methyltransferase: cobA (PD280_07020).
- 2-Succinyl-5-enolpyruvyl-6-hydroxy-3-cyclohexene-1-carboxylate => (1R,6R)-6-Hydroxy-2-succinylcyclohexa-2,4-diene-1-carboxylate. 2-Succinyl-5-enolpyruvyl-6-hydroxy-3-cyclohexene-1-carboxylate <=> (1R,6R)-6-Hydroxy-2-succinylcyclohexa-2,4-diene-1-carboxylate + Pyruvate (R08166, EC 4.2.99.20). Catalysed by 2-succinyl-6-hydroxy-2,4-cyclohexadiene-1-carboxylate synthase: menH (PD280_13450).
- 2-Succinylbenzoate => 2-Succinylbenzoyl-CoA. ATP + 2-Succinylbenzoate + CoA <=> AMP + Diphosphate + 2-Succinylbenzoyl-CoA (R04030, EC 6.2.1.26). Catalysed by o-succinylbenzoate---CoA ligase: PD280_13460.
- 2-Succinylbenzoyl-CoA => 1,4-Dihydroxy-2-naphthoyl-CoA. 2-Succinylbenzoyl-CoA <=> 1,4-Dihydroxy-2-naphthoyl-CoA + H2O (R07263, EC 4.1.3.36). Catalysed by naphthoate synthase: menB (PD280_13455).
- 1,4-Dihydroxy-2-naphthoyl-CoA => 1,4-Dihydroxy-2-naphthoate. 1,4-Dihydroxy-2-naphthoyl-CoA + H2O <=> 1,4-Dihydroxy-2-naphthoate + CoA (R07262, EC 3.1.2.28). Catalysed by 1,4-dihydroxy-2-naphthoyl-CoA hydrolase: PD280_13430.
- Malonyl-[acp] methyl ester => 3-Ketoglutaryl-[acp] methyl ester. Malonyl-[acp] methyl ester + Malonyl-[acyl-carrier protein] <=> 3-Ketoglutaryl-[acp] methyl ester + CO2 + Acyl-carrier protein (R10115, EC 2.3.1.179). Catalysed by 3-oxoacyl-[acyl-carrier-protein] synthase II: fabF (PD280_20595).
- Enoylglutaryl-[acp] methyl ester => Glutaryl-[acp] methyl ester. Enoylglutaryl-[acp] methyl ester + NADPH + H+ <=> Glutaryl-[acp] methyl ester + NADP+ (R10118, EC 1.3.1.10). Catalysed by enoyl-[acyl-carrier protein] reductase I: fabI (PD280_04770).
- Glutaryl-[acp] methyl ester => 3-Ketopimeloyl-[acp] methyl ester. Glutaryl-[acp] methyl ester + Malonyl-[acyl-carrier protein] <=> 3-Ketopimeloyl-[acp] methyl ester + CO2 + Acyl-carrier protein (R10119, EC 2.3.1.179). Catalysed by 3-oxoacyl-[acyl-carrier-protein] synthase II: fabF.
- Enoylpimeloyl-[acp] methyl ester => Pimeloyl-[acyl-carrier protein] methyl ester. Enoylpimeloyl-[acp] methyl ester + NADPH + H+ <=> Pimeloyl-[acyl-carrier protein] methyl ester + NADP+ (R10122, EC 1.3.1.10). Catalysed by enoyl-[acyl-carrier protein] reductase I: fabI.
- 5-Amino-6-(1-D-ribitylamino)uracil + L-3,4-Dihydroxybutan-2-one 4-phosphate => 6,7-Dimethyl-8-(D-ribityl)lumazine. 5-Amino-6-(1-D-ribitylamino)uracil + L-3,4-Dihydroxybutan-2-one 4-phosphate <=> 6,7-Dimethyl-8-(D-ribityl)lumazine + 2 H2O + Orthophosphate (R04457, EC 2.5.1.78). Catalysed by 6,7-dimethyl-8-ribityllumazine synthase: ribE (PD280_00450).
- 6,7-Dimethyl-8-(D-ribityl)lumazine => Riboflavin. 2 6,7-Dimethyl-8-(D-ribityl)lumazine <=> Riboflavin + 5-Amino-6-(1-D-ribitylamino)uracil (R00066, EC 2.5.1.9). Catalysed by riboflavin synthase: ribE (PD280_00460).
- L-Tryptophan => L-Formylkynurenine. L-Tryptophan + Oxygen <=> L-Formylkynurenine (R00678, EC 1.13.11.11). Catalysed by tryptophan 2,3-dioxygenase: kynA (PD280_00385).
- L-Formylkynurenine => L-Kynurenine. L-Formylkynurenine + H2O <=> Formate + L-Kynurenine (R01959, EC 3.5.1.9). Catalysed by arylformamidase: kynB (PD280_00380).
- D-Fructose 6-phosphate => D-Mannose 6-phosphate. D-Mannose 6-phosphate <=> D-Fructose 6-phosphate (R00772, EC 5.3.1.8). Catalysed by mannose-6-phosphate isomerase: manA (PD280_11185).
- Glycine => 5-Aminolevulinate. Succinyl-CoA + Glycine <=> 5-Aminolevulinate + CoA + CO2 (R00830, EC 2.3.1.37). Catalysed by 5-aminolevulinate synthase: hemA (PD280_16485).
- 7,8-Dihydroneopterin => 6-(Hydroxymethyl)-7,8-dihydropterin. 7,8-Dihydroneopterin <=> Glycolaldehyde + 6-(Hydroxymethyl)-7,8-dihydropterin (R03504, EC 4.1.2.25). Catalysed by 7,8-dihydroneopterin aldolase/epimerase/oxygenase: folB (PD280_05530).
- 6-(Hydroxymethyl)-7,8-dihydropterin => Dihydropteroate. 6-(Hydroxymethyl)-7,8-dihydropterin + 4-Aminobenzoate <=> Dihydropteroate + H2O (R03066, EC 2.5.1.15). Catalysed by dihydropteroate synthase: folP (PD280_05535).
- 6-Hydroxymethyl-7,8-dihydropterin diphosphate => Dihydropteroate. 6-Hydroxymethyl-7,8-dihydropterin diphosphate + 4-Aminobenzoate <=> Diphosphate + Dihydropteroate (R03067, EC 2.5.1.15). Catalysed by dihydropteroate synthase: folP.
- 3-Methyl-2-oxobutanoic acid => 2-Dehydropantoate. 5,10-Methylenetetrahydrofolate + 3-Methyl-2-oxobutanoic acid + H2O <=> Tetrahydrofolate + 2-Dehydropantoate (R01226, EC 2.1.2.11). Catalysed by 3-methyl-2-oxobutanoate hydroxymethyltransferase: panB (PD280_20555).
- (R)-Pantoate + beta-Alanine => Pantothenate. ATP + (R)-Pantoate + beta-Alanine <=> AMP + Diphosphate + Pantothenate (R02473, EC 6.3.2.1). Catalysed by pantoate--beta-alanine ligase: panC (PD280_20560).
- GTP => (8S)-3',8-Cyclo-7,8-dihydroguanosine 5'-triphosphate. GTP + S-Adenosyl-L-methionine + Reduced acceptor <=> (8S)-3',8-Cyclo-7,8-dihydroguanosine 5'-triphosphate + 5'-Deoxyadenosine + L-Methionine + Acceptor (R09394, EC 4.1.99.22). Catalysed by GTP 3',8-cyclase: moaA (PD280_17160).
- (8S)-3',8-Cyclo-7,8-dihydroguanosine 5'-triphosphate => Precursor Z. (8S)-3',8-Cyclo-7,8-dihydroguanosine 5'-triphosphate + H2O <=> Precursor Z + Diphosphate (R11372, EC 4.6.1.17). Catalysed by cyclic pyranopterin monophosphate synthase: moaC (PD280_01980).
- 8-Amino-7-(carboxyamino)nonanoate => Dethiobiotin. 8-Amino-7-(carboxyamino)nonanoate + ATP <=> Dethiobiotin + ADP + Orthophosphate (R12934, EC 6.3.3.3). Catalysed by dethiobiotin synthetase: bioD.
- 5,10-Methylenetetrahydrofolate <=> 5,10-Methenyltetrahydrofolate. 5,10-Methylenetetrahydrofolate + NADP+ <=> 5,10-Methenyltetrahydrofolate + NADPH (R01220, EC 1.5.1.5). Catalysed by methylenetetrahydrofolate dehydrogenase (NADP+) / methenyltetrahydrofolate cyclohydrolase: folD (PD280_15620).
- 5,10-Methenyltetrahydrofolate <=> 10-Formyltetrahydrofolate. 5,10-Methenyltetrahydrofolate + H2O <=> 10-Formyltetrahydrofolate + H+ (R01655, EC 3.5.4.9). Catalysed by methylenetetrahydrofolate dehydrogenase (NADP+) / methenyltetrahydrofolate cyclohydrolase: folD.
- D-Ribose 5-phosphate + D-Glyceraldehyde 3-phosphate + L-Glutamine => Pyridoxal phosphate. D-Ribose 5-phosphate + D-Glyceraldehyde 3-phosphate + L-Glutamine <=> Pyridoxal phosphate + L-Glutamate + 3 H2O + Orthophosphate (R10089, EC 4.3.3.6). Catalysed by pyridoxal 5'-phosphate synthase pdxS subunit: pdxS (PD280_06465).
- Phylloquinone => Phylloquinol. Phylloquinone + NADH + H+ <=> Phylloquinol + NAD+ (R03816, EC 1.6.5.2). Catalysed by NAD(P)H dehydrogenase (quinone): wrbA (PD280_08665).
- Heme => Heme O. Heme + H2O + trans,trans-Farnesyl diphosphate <=> Heme O + Diphosphate (R07411, EC 2.5.1.141). Catalysed by heme o synthase: cyoE (PD280_12695), cyoE (PD280_18730).
- GTP => 7,8-Dihydroneopterin 3'-triphosphate. GTP + H2O <=> 7,8-Dihydroneopterin 3'-triphosphate + Formate (R00424, EC 3.5.4.16). Catalysed by GTP cyclohydrolase IB: folE2 (PD280_16775).
- 7,8-Dihydroneopterin 3'-triphosphate => 6-Pyruvoyltetrahydropterin. 7,8-Dihydroneopterin 3'-triphosphate <=> 6-Pyruvoyltetrahydropterin + Triphosphate (R04286, EC 4.2.3.12). Catalysed by 6-pyruvoyltetrahydropterin/6-carboxytetrahydropterin synthase: queD (PD280_19900).
- 4-Methyl-5-(2-phosphooxyethyl)thiazole + 4-Amino-5-hydroxymethyl-2-methylpyrimidine diphosphate => Thiamin monophosphate. 4-Amino-5-hydroxymethyl-2-methylpyrimidine diphosphate + 4-Methyl-5-(2-phosphooxyethyl)thiazole <=> Diphosphate + Thiamin monophosphate (R03223, EC 2.5.1.3). Catalysed by thiamine-phosphate pyrophosphorylase: thiE.
- Menaquinone => Menaquinol. Menaquinone + H+ + NADH <=> Menaquinol + NAD+ (R02964, EC 1.6.5.2). Catalysed by NAD(P)H dehydrogenase (quinone): wrbA.
- Thiamine => 5-(2-Hydroxyethyl)-4-methylthiazole + 4-Amino-5-hydroxymethyl-2-methylpyrimidine. Thiamine + H2O <=> 4-Amino-5-hydroxymethyl-2-methylpyrimidine + 5-(2-Hydroxyethyl)-4-methylthiazole + H+ (R02133, EC 3.5.99.2). Catalysed by thiaminase (transcriptional activator TenA): tenA (PD280_03345).
- 4-Amino-5-hydroxymethyl-2-methylpyrimidine => 4-Amino-2-methyl-5-(phosphooxymethyl)pyrimidine. ATP + 4-Amino-5-hydroxymethyl-2-methylpyrimidine <=> ADP + 4-Amino-2-methyl-5-(phosphooxymethyl)pyrimidine (R03471, EC 2.7.1.49). Catalysed by hydroxymethylpyrimidine/phosphomethylpyrimidine kinase: thiD.
- Enzyme N6-(dihydrolipoyl)lysine <=> Enzyme N6-(lipoyl)lysine. Enzyme N6-(dihydrolipoyl)lysine + NAD+ <=> Enzyme N6-(lipoyl)lysine + NADH + H+ (R07618, EC 1.8.1.4). Catalysed by dihydrolipoyl dehydrogenase: PD280_04125, lpdA (PD280_17035).
- Pyridoxal <=> Pyridoxal phosphate. ATP + Pyridoxal <=> ADP + Pyridoxal phosphate (R00174, EC 2.7.1.35). Catalysed by pyridoxine kinase: pdxK (PD280_03890).
- Nicotinate => Nicotinate D-ribonucleotide. Nicotinate D-ribonucleotide + Diphosphate + ADP + Orthophosphate <=> Nicotinate + 5-Phospho-alpha-D-ribose 1-diphosphate + ATP + H2O + H+ (R01724, EC 6.3.4.21). Catalysed by nicotinate phosphoribosyltransferase: PD280_13660.
- Pyridoxine <=> Pyridoxine phosphate. ATP + Pyridoxine <=> ADP + Pyridoxine phosphate (R01909, EC 2.7.1.35). Catalysed by pyridoxine kinase: pdxK.

## Other genes on the map
- folK (PD280_05525): 2-amino-4-hydroxy-6-hydroxymethyldihydropteridine diphosphokinase [K00950; EC 2.7.6.3]

The pathway described above: Biosynthesis of cofactors - Virgibacillus salarius
KEGG pathway vss01240
Class: Pathway map

## Modules complete in this genome
- Lipoic acid biosynthesis, animals and bacteria, octanoyl-ACP => dihydrolipoyl-H => dihydrolipoyl-E2 (M00883)
